Fatty acid biosynthesis in Flavobacterium columnare (strain ATCC 49512 / CIP 103533 / TG 44/87)
Subsystem of Path2Models BMID000000141360, a genome-scale metabolic model of Flavobacterium columnare (strain ATCC 49512 / CIP 103533 / TG 44/87). It holds 45 reactions and 20 genes.
The model assigns no subsystems; reactions are grouped by the KEGG pathway of their KEGG reaction, so a group may be only a fragment of its pathway. Arrows are two-way because the pipeline did not curate directions.

1. Hexadecanoyl-[acyl-carrier protein]:malonyl-CoA C-acyltransferase(decarboxylating, oxoacyl- and enoyl-reducing), EC 1.3.1.9, 2.3.1.86
   H(+) + NADH(2-) + trans-Hexadec-2-enoyl-[acp] <-> NAD(+) + palmitoyl-[acyl-carrier protein]  (intracellular)
   Genes: FCOL_05880

2. R07762, EC 2.3.1.179, 2.3.1.199, 2.3.1.41
   CO(2) + 3-Oxostearoyl-[acp] + holo-[acyl-carrier protein] <-> carboxyacetyl-[acyl-carrier protein] + palmitoyl-[acyl-carrier protein]  (intracellular)
   Genes: FCOL_13200 or FCOL_11805 or FCOL_11865

3. R08161, EC 1.14.19.2
   2 H2O + an oxidized electron acceptor + Hexadecenoyl-[acyl-carrier protein] <-> AH2 + dioxygen + palmitoyl-[acyl-carrier protein]  (intracellular)
   Genes: FCOL_09460

4. Acyl-[acyl-carrier-protein],hydrogen-donor:oxygen oxidoreductase, EC 1.14.19.2
   Oleoyl-[acyl-carrier protein] + 2 H2O + an oxidized electron acceptor <-> Octadecanoyl-[acyl-carrier protein] + AH2 + dioxygen  (intracellular)
   Genes: FCOL_09460

5. R07765, EC 1.3.1.93
   H(+) + NADH(2-) + (2E)-Octadecenoyl-[acp] <-> Octadecanoyl-[acyl-carrier protein] + NAD(+)  (intracellular)
   Genes: FCOL_05880

6. Tetradecanoyl-[acyl-carrier protein]:malonyl-CoA C-acyltransferase(decarboxylating, oxoacyl- and enoyl-reducing), EC 1.3.1.9, 2.3.1.86
   H(+) + NADH(2-) + trans-Tetradec-2-enoyl-[acp] <-> myristoyl-[acyl-carrier protein] + NAD(+)  (intracellular)
   Genes: FCOL_05880

7. Tetradecanoyl-[acyl-carrier protein]:malonyl-[acyl-carrier-protein] C-acyltransferase (decarboxylating), EC 2.3.1.179, 2.3.1.180, 2.3.1.41, 2.3.1.85, 2.3.1.86
   CO(2) + 3-oxopalmitoyl-[acyl-carrier protein] + holo-[acyl-carrier protein] <-> carboxyacetyl-[acyl-carrier protein] + myristoyl-[acyl-carrier protein]  (intracellular)
   Genes: FCOL_13200 or FCOL_11805 or FCOL_11865

8. Acyl-[acyl-carrier-protein]:malonyl-[acyl-carrier-protein] C-acyltransferase (decarboxylating), EC 2.3.1.179, 2.3.1.180, 2.3.1.41, 2.3.1.85, 2.3.1.86
   acetyl-[acyl-carrier protein] + carboxyacetyl-[acyl-carrier protein] <-> acetoacetyl-[acyl-carrier protein] + CO(2) + holo-[acyl-carrier protein]  (intracellular)
   Genes: FCOL_06205 or FCOL_08110 or FCOL_11395 or FCOL_11845 or FCOL_11805 or FCOL_11865 or FCOL_13200

9. acetyl-CoA:[acyl-carrier-protein] S-acetyltransferase, EC 2.3.1.179, 2.3.1.180, 2.3.1.38, 2.3.1.41, 2.3.1.85, 2.3.1.86
   CoA + acetyl-[acyl-carrier protein] <-> acetyl-CoA(4-) + holo-[acyl-carrier protein]  (intracellular)
   Genes: FCOL_06205 or FCOL_08110 or FCOL_11395 or FCOL_11845

10. dodecanoyl-[acyl-carrier-protein]:malonyl-[acyl-carrier-protein] C-acyltransferase (decarboxylating), EC 2.3.1.179, 2.3.1.180, 2.3.1.41, 2.3.1.85, 2.3.1.86
   CO(2) + 3-Oxotetradecanoyl-[acp] + holo-[acyl-carrier protein] <-> carboxyacetyl-[acyl-carrier protein] + a dodecanoyl-[acp]  (intracellular)
   Genes: FCOL_13200 or FCOL_11805 or FCOL_11865

11. Dodecanoyl-[acyl-carrier protein]:malonyl-CoA C-acyltransferase(decarboxylating, oxoacyl- and enoyl-reducing), EC 1.3.1.9, 2.3.1.86
   H(+) + NADH(2-) + trans-Dodec-2-enoyl-[acp] <-> a dodecanoyl-[acp] + NAD(+)  (intracellular)
   Genes: FCOL_05880

12. Dodecanoyl-[acyl-carrier protein]: malonyl-CoA C-acyltransferase(decarboxylating, oxoacyl- and enoyl-reducing and thioester-hydrolysing), EC 1.3.1.10, 2.3.1.85
   H(+) + trans-Dodec-2-enoyl-[acp] + NADPH <-> NADP(+) + a dodecanoyl-[acp]  (intracellular)
   Genes: FCOL_05880

13. R07763, EC 1.1.1.100
   H(+) + 3-Oxostearoyl-[acp] + NADPH <-> 3-Hydroxyoctadecanoyl-[acp] + NADP(+)  (intracellular)
   Genes: FCOL_02300 or FCOL_11870

14. R07764, EC 4.2.1.134
   H2O + (2E)-Octadecenoyl-[acp] <-> 3-Hydroxyoctadecanoyl-[acp]  (intracellular)
   Genes: FCOL_11760

15. (3R)-3-Hydroxypalmitoyl-[acyl-carrier-protein]:NADP+ oxidoreductase, EC 1.1.1.100, 2.3.1.85, 2.3.1.86
   H(+) + 3-oxopalmitoyl-[acyl-carrier protein] + NADPH <-> (3R)-3-Hydroxypalmitoyl-[acyl-carrier protein] + NADP(+)  (intracellular)
   Genes: FCOL_02300 or FCOL_11870

16. (3R)-3-Hydroxypalmitoyl-[acyl-carrier-protein] hydro-lyase, EC 2.3.1.85, 2.3.1.86, 4.2.1.59, 4.2.1.61
   H2O + trans-Hexadec-2-enoyl-[acp] <-> (3R)-3-Hydroxypalmitoyl-[acyl-carrier protein]  (intracellular)
   Genes: FCOL_00260 or FCOL_11760

17. (3R)-3-Hydroxytetradecanoyl-[acyl-carrier-protein]:NADP+ oxidoreductase, EC 1.1.1.100, 2.3.1.85, 2.3.1.86
   H(+) + 3-Oxotetradecanoyl-[acp] + NADPH <-> (3R)-3-Hydroxytetradecanoyl-[acyl-carrier protein] + NADP(+)  (intracellular)
   Genes: FCOL_02300 or FCOL_11870

18. (3R)-3-Hydroxypalmitoyl-[acyl-carrier-protein] hydro-lyase, EC 2.3.1.85, 2.3.1.86, 4.2.1.59, 4.2.1.61
   H2O + trans-Tetradec-2-enoyl-[acp] <-> (3R)-3-Hydroxytetradecanoyl-[acyl-carrier protein]  (intracellular)
   Genes: FCOL_00260 or FCOL_11760

19. (3R)-3-Hydroxydodecanoyl-[acyl-carrier-protein]:NADP+ oxidoreductase, EC 1.1.1.100, 2.3.1.85, 2.3.1.86
   H(+) + 3-Oxododecanoyl-[acp] + NADPH <-> (R)-3-Hydroxydodecanoyl-[acp] + NADP(+)  (intracellular)
   Genes: FCOL_02300 or FCOL_11870

20. (3R)-3-Hydroxybutanoyl-[acyl-carrier-protein] hydro-lyase, EC 2.3.1.85, 2.3.1.86, 4.2.1.58, 4.2.1.59, 4.2.1.60, 4.2.1.61
   H2O + trans-Dodec-2-enoyl-[acp] <-> (R)-3-Hydroxydodecanoyl-[acp]  (intracellular)
   Genes: FCOL_00260 or FCOL_11760

21. (3R)-3-Hydroxydecanoyl-[acyl-carrier-protein]:NADP+ oxidoreductase, EC 1.1.1.100, 2.3.1.85, 2.3.1.86
   H(+) + 3-Oxodecanoyl-[acp] + NADPH <-> (3R)-3-Hydroxydecanoyl-[acyl-carrier protein] + NADP(+)  (intracellular)
   Genes: FCOL_02300 or FCOL_11870

22. (3R)-3-Hydroxybutanoyl-[acyl-carrier-protein] hydro-lyase, EC 2.3.1.85, 2.3.1.86, 4.2.1.58, 4.2.1.59, 4.2.1.60, 4.2.1.61
   H2O + trans-Dec-2-enoyl-[acp] <-> (3R)-3-Hydroxydecanoyl-[acyl-carrier protein]  (intracellular)
   Genes: FCOL_00260 or FCOL_11760

23. (3R)-3-Hydroxyoctanoyl-[acyl-carrier-protein]:NADP+ oxidoreductase, EC 1.1.1.100, 2.3.1.85, 2.3.1.86
   H(+) + 3-Oxooctanoyl-[acp] + NADPH <-> (3R)-3-Hydroxyoctanoyl-[acyl-carrier protein] + NADP(+)  (intracellular)
   Genes: FCOL_02300 or FCOL_11870

24. (3R)-3-Hydroxybutanoyl-[acyl-carrier-protein] hydro-lyase, EC 2.3.1.85, 2.3.1.86, 4.2.1.58, 4.2.1.59, 4.2.1.61
   H2O + trans-Oct-2-enoyl-[acp] <-> (3R)-3-Hydroxyoctanoyl-[acyl-carrier protein]  (intracellular)
   Genes: FCOL_00260 or FCOL_11760

25. (3R)-3-Hydroxyhexanoyl-[acyl-carrier-protein]:NADP+ oxidoreductase, EC 1.1.1.100, 2.3.1.85, 2.3.1.86
   H(+) + 3-Oxohexanoyl-[acp] + NADPH <-> (R)-3-Hydroxyhexanoyl-[acp] + NADP(+)  (intracellular)
   Genes: FCOL_02300 or FCOL_11870

26. (3R)-3-Hydroxybutanoyl-[acyl-carrier-protein] hydro-lyase, EC 2.3.1.85, 2.3.1.86, 4.2.1.58, 4.2.1.59
   H2O + trans-Hex-2-enoyl-[acp] <-> (R)-3-Hydroxyhexanoyl-[acp]  (intracellular)
   Genes: FCOL_00260 or FCOL_11760

27. (3R)-3-Hydroxybutanoyl-[acyl-carrier protein]:NADP+ oxidoreductase, EC 1.1.1.100, 2.3.1.85, 2.3.1.86
   H(+) + acetoacetyl-[acyl-carrier protein] + NADPH <-> NADP(+) + (3R)-3-Hydroxybutanoyl-[acyl-carrier protein]  (intracellular)
   Genes: FCOL_02300 or FCOL_11870

28. (3R)-3-Hydroxybutanoyl-[acyl-carrier-protein] hydro-lyase, EC 4.2.1.58, 4.2.1.59
   H2O + But-2-enoyl-[acyl-carrier protein] <-> (3R)-3-Hydroxybutanoyl-[acyl-carrier protein]  (intracellular)
   Genes: FCOL_00260 or FCOL_11760

29. Hexadecanoyl-[acyl-carrier protein:malonyl-CoA C-acyltransferase(decarboxylating, oxoacyl- and enoyl-reducing and thioester-hydrolysing), EC 1.3.1.10, 2.3.1.85
   H(+) + trans-Hexadec-2-enoyl-[acp] + NADPH <-> NADP(+) + palmitoyl-[acyl-carrier protein]  (intracellular)
   Genes: FCOL_05880

30. Tetradecanoyl-[acyl-carrier protein]:malonyl-CoA C-acyltransferase(decarboxylating, oxoacyl- and enoyl-reducing and thioester-hydrolysing), EC 1.3.1.10, 2.3.1.85
   H(+) + trans-Tetradec-2-enoyl-[acp] + NADPH <-> NADP(+) + myristoyl-[acyl-carrier protein]  (intracellular)
   Genes: FCOL_05880

31. Decanoyl-[acyl-carrier protein]:malonyl-CoA C-acyltransferase(decarboxylating, oxoacyl- and enoyl-reducing and thioester-hydrolysing), EC 1.3.1.10, 2.3.1.85
   H(+) + trans-Dec-2-enoyl-[acp] + NADPH <-> decanoyl-[acyl-carrier protein] + NADP(+)  (intracellular)
   Genes: FCOL_05880

32. Decanoyl-[acyl-carrier protein]:malonyl-CoA C-acyltransferase(decarboxylating, oxoacyl- and enoyl-reducing), EC 1.3.1.9, 2.3.1.86
   H(+) + NADH(2-) + trans-Dec-2-enoyl-[acp] <-> decanoyl-[acyl-carrier protein] + NAD(+)  (intracellular)
   Genes: FCOL_05880

33. Decanoyl-[acyl-carrier protein]:malonyl-[acyl-carrier-protein] C-acyltransferase (decarboxylating), EC 2.3.1.179, 2.3.1.180, 2.3.1.41, 2.3.1.85, 2.3.1.86
   CO(2) + 3-Oxododecanoyl-[acp] + holo-[acyl-carrier protein] <-> decanoyl-[acyl-carrier protein] + carboxyacetyl-[acyl-carrier protein]  (intracellular)
   Genes: FCOL_13200 or FCOL_11805 or FCOL_11865

34. Octanoyl-[acyl-carrier protein]:malonyl-[acyl-carrier-protein] C-acyltransferase (decarboxylating), EC 2.3.1.179, 2.3.1.180, 2.3.1.41, 2.3.1.85, 2.3.1.86
   CO(2) + 3-Oxodecanoyl-[acp] + holo-[acyl-carrier protein] <-> carboxyacetyl-[acyl-carrier protein] + octanoyl-[acyl-carrier protein]  (intracellular)
   Genes: FCOL_13200 or FCOL_11805 or FCOL_11865

35. hexanoyl-[acyl-carrier protein]:malonyl-[acyl-carrier-protein] C-acyltransferase (decarboxylating), EC 2.3.1.179, 2.3.1.180, 2.3.1.41, 2.3.1.85, 2.3.1.86
   CO(2) + 3-Oxooctanoyl-[acp] + holo-[acyl-carrier protein] <-> carboxyacetyl-[acyl-carrier protein] + Hexanoyl-[acp]  (intracellular)
   Genes: FCOL_13200 or FCOL_11805 or FCOL_11865

36. Hexanoyl-[acyl-carrier protein]:malonyl-CoA C-acyltransferase(decarboxylating, oxoacyl- and enoyl-reducing), EC 1.3.1.9, 2.3.1.86
   H(+) + NADH(2-) + trans-Hex-2-enoyl-[acp] <-> Hexanoyl-[acp] + NAD(+)  (intracellular)
   Genes: FCOL_05880

37. Hexanoyl-[acyl-carrier protein]:oxoacyl- and enoyl-reducing and thioester-hydrolysing), EC 1.3.1.10, 2.3.1.85
   H(+) + trans-Hex-2-enoyl-[acp] + NADPH <-> Hexanoyl-[acp] + NADP(+)  (intracellular)
   Genes: FCOL_05880

38. Octanoyl-[acyl-carrier protein]:malonyl-CoA C-acyltransferase(decarboxylating, oxoacyl- and enoyl-reducing and thioester-hydrolysing), EC 1.3.1.10, 2.3.1.85
   H(+) + trans-Oct-2-enoyl-[acp] + NADPH <-> NADP(+) + octanoyl-[acyl-carrier protein]  (intracellular)
   Genes: FCOL_05880

39. Butyryl-[acyl-carrier protein]:malonyl-CoA C-acyltransferase(decarboxylating, oxoacyl- and enoyl-reducing and thioester-hydrolysing), EC 1.3.1.10
   H(+) + But-2-enoyl-[acyl-carrier protein] + NADPH <-> Butyryl-[acp] + NADP(+)  (intracellular)
   Genes: FCOL_05880

40. Butyryl-[acyl-carrier protein]:malonyl-CoA C-acyltransferase(decarboxylating, oxoacyl- and enoyl-reducing), EC 1.3.1.9, 2.3.1.86
   H(+) + NADH(2-) + But-2-enoyl-[acyl-carrier protein] <-> Butyryl-[acp] + NAD(+)  (intracellular)
   Genes: FCOL_05880

41. butyryl-[acyl-carrier protein]:malonyl-[acyl-carrier-protein] C-acyltransferase (decarboxylating), EC 2.3.1.179, 2.3.1.180, 2.3.1.41, 2.3.1.85, 2.3.1.86
   CO(2) + 3-Oxohexanoyl-[acp] + holo-[acyl-carrier protein] <-> carboxyacetyl-[acyl-carrier protein] + Butyryl-[acp]  (intracellular)
   Genes: FCOL_13200 or FCOL_11805 or FCOL_11865

42. Malonyl-CoA:[acyl-carrier-protein] S-malonyltransferase, EC 2.3.1.0, 2.3.1.39, 2.3.1.85, 2.3.1.86
   CoA + carboxyacetyl-[acyl-carrier protein] <-> malonyl-CoA(5-) + holo-[acyl-carrier protein]  (intracellular)
   Genes: FCOL_03035

43. Acetyl-CoA:carbon-dioxide ligase (ADP-forming), EC 6.4.1.2
   H(+) + malonyl-CoA(5-) + ADP + phosphate <-> acetyl-CoA(4-) + ATP + bicarbonate  (intracellular)
   Genes: FCOL_00640 or FCOL_04140 or FCOL_08100 or FCOL_08105

44. Octanoyl-[acyl-carrier protein]:malonyl-CoA C-acyltransferase(decarboxylating, oxoacyl- and enoyl-reducing), EC 1.3.1.9, 2.3.1.86
   H(+) + NADH(2-) + trans-Oct-2-enoyl-[acp] <-> NAD(+) + octanoyl-[acyl-carrier protein]  (intracellular)
   Genes: FCOL_05880

45. Palmitate:CoA ligase (AMP-forming), EC 6.2.1.12, 6.2.1.3
   diphosphate(3-) + AMP + palmitoyl-CoA <-> palmitate + CoA + ATP  (intracellular)
   Genes: FCOL_00285 or MetaCyc_GHZN_55_MONOMER

Genes: FCOL_05880, FCOL_09460, FCOL_11760, FCOL_13200, FCOL_11805, FCOL_11865, FCOL_02300, FCOL_11870, FCOL_06205, FCOL_08110, FCOL_11395, FCOL_11845, FCOL_00260, FCOL_03035, FCOL_00285, MetaCyc_GHZN_55_MONOMER, FCOL_00640, FCOL_04140, FCOL_08100, FCOL_08105